AGORA2 Lactobacillus casei 21 1: Reactions with no subsystem
Organism: Lactobacillus casei 21 1
2 reactions.

1. 4 hydroxybenzoate NADH oxygen oxidoreductase 1 hydroxylating decarboxylating
   4-hydroxybenzoate + 2 proton + Nicotinamide adenine dinucleotide - reduced + O2 → Carbon dioxide + Water + Hydroquinone + Nicotinamide adenine dinucleotide  (cytoplasm)

2. bio1
   0.0030965 10-Formyltetrahydrofolate + 0.0030965 2-Demethylmenaquinone 8 + 0.0030965 5-Methyltetrahydrofolate + 0.0030965 acyl carrier protein + 0.025011 Peptidoglycan polymer (n subunits) + 0.0030965 Adenosylcobalamin + 0.42793 L-alanine + 0.0030965 S-Adenosyl-L-methionine + 0.2467 L-arginine + 0.20083 L-asparagine + 0.20083 L-aspartate + 40.1102 ATP + 0.0030965 calcium(2+) + 0.0030965 Chloride + 0.010648 cardiolipin (tetraoctadecanoyl, n-C18:0) + 0.010648 cardiolipin (14-methyl-hexadecanoyl, anteiso-C17) + 0.010648 cardiolipin (15-methyl-hexadecanoyl, iso-C17) + 0.0030965 Coenzyme A + 0.0030965 Co2+ + 0.084104 CTP + 0.0030965 Cu2+ + 0.076147 L-cysteine + 0.017239 dATP + 0.014804 dCTP + 0.014804 dGTP + DNA replication + 0.017239 dTTP + 0.0030965 Flavin adenine dinucleotide oxidized + 0.0030965 Fe2+ + 0.0030965 Fe3+ + 0.21909 L-glutamine + 0.21909 L-glutamate + 0.50987 Glycine + 0.001806 glycerol teichoic acid (n=45), linked, unsubstituted + 0.001806 glycerol teichoic acid (n=45), linked, D-ala substituted + 0.001806 glycerol teichoic acid (n=45), linked, glucose substituted + 0.0030965 Reduced glutathione + 0.13541 GTP + 35.5403 Water + 0.079264 L-histidine + 0.2418 L-isoleucine + 0.0030965 potassium + 0.37539 L-leucine + 0.28544 L-lysine + 0.1278 L-methionine + 0.0030965 magnesium + 0.0030965 Mn2+ + 0.0030965 Menaquinone 8 + 0.0030965 Nicotinamide adenine dinucleotide + 0.0030965 Nicotinamide adenine dinucleotide phosphate + 0.010648 phosphatidylethanolamine (dioctadecanoyl, n-C18:0) + 0.010648 Phosphatidylethanolamine (14-methyl-hexadecanoyl, anteiso-C17) + 0.010648 Phosphatidylethanolamine (15-methyl-hexadecanoyl, iso-C17) + 0.010648 Phosphatidylglycerol (dioctadecanoyl, n-C18:0) + 0.010648 Phosphatidylglycerol (14-methyl-hexadecanoyl, anteiso-C17) + 0.010648 Phosphatidylglycerol (15-methyl-hexadecanoyl, iso-C17) + 0.15452 L-phenylalanine + 0.0030965 Protoheme + 0.18435 L-proline + Protein biosynthesis + 0.0030965 Putrescine + 0.0030965 Pyridoxal 5-phosphate + 0.0030965 Ubiquinone-8 + 0.0030965 Riboflavin + RNA transcription + 0.17946 L-serine + 0.0030965 Siroheme + 0.0030965 sulfate + 0.0030965 Spermidine + 0.001885 minor teichoic acid (acetylgalactosamine glucose phosphate, n=30) + 0.001806 teichuronic acid (GlcA + GalNac, 45 repeating unit) + 0.0030965 5,6,7,8-Tetrahydrofolate + 0.0030965 Thiamine diphosphate + 0.21107 L-threonine + 0.047202 L-tryptophan + 0.12068 L-tyrosine + 0.025011 Undecaprenyl diphosphate + 0.001806 UDP-D-glucuronate + 0.090832 UTP + 0.35223 L-valine + 0.0030965 Zinc → 0.025011 Peptidoglycan polymer (n-1 subunits) + 40 ADP + 0.0030965 apoprotein + Produced biomass + 0.0030965 Cobinamide + 0.0030965 5,6-Dimethylbenzimidazole + 40 proton + 39.9969 hydrogenphosphate + 0.4846 Diphosphate  (cytoplasm)